Quorum sensing - Lacinutrix sp. WUR7
KEGG pathway lacw02024
Organism: Lacinutrix sp. WUR7 (Prokaryotes > Bacteria > Bacteroidota > Lacinutrix)
Derived from the reference map by orthology, which does not show that the pathway is active here.
Only part of this genome's gene assignments is listed here.
Class: Cellular Processes > Cellular community - prokaryotes

Genes
FG167_09635: anthranilate synthase component I family protein [K01657; EC 4.1.3.27]
FG167_05915: dipeptide ABC transporter ATP-binding protein [K02031]
secA (FG167_00800): preprotein translocase subunit SecA [K03070; EC 7.4.2.8]
secE (FG167_10235): preprotein translocase subunit SecE [K03073]
secG (FG167_08645): preprotein translocase subunit SecG [K03075]
secY (FG167_01830): preprotein translocase subunit SecY [K03076]
ftsY (FG167_01025): fused signal recognition particle receptor [K03110]
yajC (FG167_11465): preprotein translocase subunit YajC [K03210]
yidC (FG167_00955): YidC/Oxa1 family membrane protein insertase [K03217]
ribD (FG167_17270): diaminohydroxyphosphoribosylaminopyrimidine deaminase / 5-amino-6-(5-phosphoribosylamino)uracil reductase [K11752; EC 3.5.4.26, 1.1.1.193]
FG167_01475: protein translocase subunit SecDF [K12257]
